One subsystem of 1261066.4 (emmamglass/bacterialvaginosis_interactions), a genome-scale metabolic model of Gardnerella vaginalis JCP8108: 7 reactions and 3 genes.
The model file names no subsystems; reactions are grouped by the subsystem or pathway that their identifiers have in BiGG, VMH, KEGG or MetaCyc, so a group may be only a fragment of its pathway.
The model names genes by KEGG entries, such as gvh:HMPREF9231_0222. These are probably homologs, not this organism's own genes.

1. Tyrosine Transaminase, EC 2.6.1.1, 2.6.1.5, 2.6.1.57
   2-Oxoglutarate + L-Tyrosine ⇌ L-Glutamate + p-hydroxyphenylpyruvate  (cytosol)
   Genes: gvh:HMPREF9231_0222

2. rxn04673, EC 2.5.1.-
   1-4-Dihydroxy-2-naphthoate + Phytyl diphosphate → Demethylphylloquinone + CO2 + PPi + 2 H+  (cytosol)
   Genes: gvh:HMPREF9231_0993

3. rxn04674, EC 2.1.1.163
   S-Adenosyl-L-methionine + Demethylphylloquinone → Vitamin K1 + S-Adenosyl-homocysteine + H+  (cytosol)
   Genes: mbar:MSBR2_2594

4. R08774, EC 2.1.1.201
   2-Polyprenyl-6-methoxy-1,4-benzoquinone + S-Adenosyl-L-methionine ⇌ 2-Polyprenyl-3-methyl-6-methoxy-1,4-benzoquinone + S-Adenosyl-homocysteine + H+  (cytosol)
   Genes: mbar:MSBR2_2594

5. S-Adenosyl-L-Methione:Demethylmenaquinone Methyltransferase, EC 2.1.1.163
   S-Adenosyl-L-methionine + 2dmmq7 ⇌ mql7 + S-Adenosyl-homocysteine + H+  (cytosol)
   Genes: mbar:MSBR2_2594

6. S-adenosyl-L-methione:demethylmenaquinol methyltransferase, EC 2.1.1.163
   Demethylmenaquinol + S-Adenosyl-L-methionine ⇌ Menaquinol + S-Adenosyl-homocysteine + H+  (cytosol)
   Genes: mbar:MSBR2_2594

7. rxn03397_c, EC 2.1.1.201
   2-Octaprenyl-6-methoxy-1,4-benzoquinone + S-Adenosyl-L-methionine → 2-Octaprenyl-3-methyl-6-methoxy-1,4-benzoquinone + S-Adenosyl-homocysteine + H+  (cytosol)
   Genes: mbar:MSBR2_2594

Subsystem: Ubiquinone and other terpenoid-quinone biosynthesis